SRR9219816.asm1 (Gibbons-Lab/2021_microbiome_course_data): Amino Acid Metabolism
Organism: an organism or community that the file does not name
52 reactions and 20 genes.
The model file names no subsystems; reactions are grouped by the subsystem or pathway that their identifiers have in BiGG, VMH, KEGG or MetaCyc, so a group may be only a fragment of its pathway.

1. 2 hydroxy 3 methylbutanoate dehydrogenase
   3-Methyl-2-oxobutanoate + H+ + NADH ⇌ 2 hydroxy 3 methyl butanoate + NAD+  (cytosol)
   Genes: k141_0_45

2. 2 hydroxy 3 methylpentanoate dehydrogenase
   (S)-3-Methyl-2-oxopentanoate + H+ + NADH ⇌ 2 hydroxy 3 methyl pentanoate + NAD+  (cytosol)
   Genes: k141_0_45

3. 2 methylbutanal dehydrogenase acid forming
   2 methylbutyraldehyde + H2O + NAD+ ⇌ 2 methyl butanoic acid + 2 H+ + NADH  (cytosol)

4. Acetolactate synthase, EC 2.2.1.6
   (S)-2-Acetolactate + Thiamine diphosphate ⇌ Hydroxy ethyl Thiamin diphosphate + Pyruvate  (cytosol)
   Genes: k141_28_68

5. O3-Acetyl-L-serine acetate-lyase (adding hydrogen sulfide)
   O-Acetyl-L-serine + Reduced thioredoxin + Thiosulfate → Acetate + L-Cysteine + Sulfite + Oxidized thioredoxin + H+  (cytosol)
   Genes: k141_25_47

6. Aspartate transaminase
   2-Oxoglutarate + L-Cysteine → L-Glutamate + Mercaptopyruvate  (cytosol)
   Genes: k141_28_189

7. Aminopeptidase
   Ala L glu L + H2O ⇌ L-Alanine + L-Glutamate  (cytosol)
   Genes: k141_24_34

8. Aminopeptidase
   Ala-Gln + H2O ⇌ L-Alanine + L-Glutamine  (cytosol)
   Genes: k141_24_34

9. Aminopeptidase
   Ala L asp L + H2O ⇌ L-Alanine + L-Aspartate  (cytosol)
   Genes: k141_24_34

10. Aminopeptidase
   H2O + H+ + Met L ala L C8H16N2O3S ⇌ L-Alanine + L-Methionine  (cytosol)
   Genes: k141_24_34

11. Aminopeptidase
   Ala-L-Thr-L + H2O ⇌ L-Alanine + L-Threonine  (cytosol)
   Genes: k141_24_34

12. Aminopeptidase
   L-alanylglycine + H2O ⇌ L-Alanine + Glycine  (cytosol)
   Genes: k141_24_34

13. Aminopeptidase
   Ala-Leu + H2O ⇌ L-Alanine + L-Leucine  (cytosol)
   Genes: k141_24_34

14. Aminopeptidase
   Ala-His + H2O ⇌ L-Alanine + L-Histidine  (cytosol)
   Genes: k141_24_34

15. Gly-Leu aminopeptidase
   Gly-Leu + H2O ⇌ Glycine + L-Leucine + H+  (cytosol)
   Genes: k141_24_34

16. Aminopeptidase
   Gly asn L + H2O ⇌ L-Asparagine + Glycine  (cytosol)
   Genes: k141_24_34

17. Aminopeptidase
   Gly asp L + H2O ⇌ L-Aspartate + Glycine  (cytosol)
   Genes: k141_24_34

18. L-Aspartate 2-oxoglutarate aminotransferase
   L-Arogenate + Oxaloacetate ⇌ L-Aspartate + Prephenate + H+  (cytosol)

19. Aminopeptidase
   Gly-Gln + H2O ⇌ L-Glutamine + Glycine  (cytosol)
   Genes: k141_24_34

20. Carbamoyl-phosphate synthase (glutamine-hydrolysing)
   2 ATP + L-Glutamine + H2O + Bicarbonate → 2 ADP + Carbamoyl phosphate + L-Glutamate + 2 H+ + Phosphate  (cytosol)
   Genes: k141_25_87 and k141_25_88

21. Ornithine carbamoyltransferase
   Carbamoyl phosphate + Ornithine ⇌ L-Citrulline + H+ + Phosphate  (cytosol)
   Genes: k141_42_49

22. Aminopeptidase
   Gly glu L + H2O ⇌ L-Glutamate + Glycine  (cytosol)
   Genes: k141_24_34

23. Ornithine transacetylase, EC 2.3.1.35
   N2-Acetyl-L-ornithine + L-Glutamate ⇌ N-Acetyl-L-glutamate + Ornithine  (cytosol)

24. Ornithine cyclodeaminase
   Ornithine → Ammonium + L-Proline  (cytosol)
   Genes: k141_10_109

25. Aminopeptidase
   Gly-Met + H2O ⇌ Glycine + L-Methionine  (cytosol)
   Genes: k141_24_34

26. Gly-Cys aminopeptidase
   Gly-Cys + H2O ⇌ L-Cysteine + Glycine + H+  (cytosol)
   Genes: k141_24_34

27. Gly-Phe aminopeptidase
   Gly-Phe + H2O ⇌ Glycine + L-Phenylalanine + H+  (cytosol)
   Genes: k141_24_34

28. Gly-Try aminopeptidase
   Gly-Tyr + H2O ⇌ Glycine + L-Tyrosine + H+  (cytosol)
   Genes: k141_24_34

29. Pyridoxal-5-phosphate synthase
   Glyceraldehyde 3-phosphate + L-Glutamine + D-Ribulose 5-phosphate → L-Glutamate + 3 H2O + H+ + Phosphate + Pyridoxal 5'-phosphate  (cytosol)

30. Phospho-threonine phosphatase
   H2O + L-Threonine O-3-phosphate ⇌ Phosphate + L-Threonine  (cytosol)
   Genes: k141_43_25

31. Aminopeptidase
   Gly pro L C7H12N2O3 + H2O → Glycine + H+ + L-Proline  (cytosol)
   Genes: k141_24_34

32. Aminopeptidase
   H2O + Proline-histidine-glutamine tripeptide → L-Glutamate + L-Histidine + L-Proline  (cytosol)
   Genes: k141_24_34

33. Aminopeptidase
   H2O + Lysine-glutamine-glycine tripeptide → L-Glutamate + Glycine + L-Lysine  (cytosol)
   Genes: k141_24_34

34. Aminopeptidase
   Glycine-glycine-glutamine tripeptide + H2O → L-Glutamine + 2 Glycine  (cytosol)
   Genes: k141_24_34

35. Aminopeptidase
   H2O + Serine-glutamine-glycine tripeptide → L-Glutamate + Glycine + L-Serine  (cytosol)
   Genes: k141_24_34

36. Aspartate-semialdehyde dehydrogenase
   4-Phospho-L-aspartate + NADPH + H+ ⇌ L-Aspartate 4-semialdehyde + NADP+ + Phosphate  (cytosol)
   Genes: k141_45_17

37. Cystathionine gamma-lyase
   O-Acetyl-L-serine + L-Homocysteine → Acetate + L-Cystathionine + H+  (cytosol)
   Genes: k141_45_3 and k141_45_4

38. 3-deoxy-D-arabino-heptulosonate 7-phosphate synthetase
   D-Erythrose 4-phosphate + H2O + Phosphoenolpyruvate → 2-Dehydro-3-deoxy-D-arabino-heptonate 7-phosphate + Phosphate  (cytosol)
   Genes: k141_45_34

39. 3-dehydroquinate synthase
   2-Dehydro-3-deoxy-D-arabino-heptonate 7-phosphate → 3-Dehydroquinate + Phosphate  (cytosol)
   Genes: k141_45_35

40. 2 oxobutanoyl coa phosphotransacetylation
   2-Methylbutanoyl-CoA + Phosphate → 2 methylbutanoyl p + CoA  (cytosol)
   Genes: k141_16_313

41. 2 methylbutanoyl p acyl kinase
   2 methylbutanoyl p + ADP → 2 methyl butanoic acid + ATP  (cytosol)
   Genes: k141_47_3

42. Isovaleryl coa phosphotransacetylation
   Isovaleryl-CoA + Phosphate → CoA + Isovaleryl phosphate  (cytosol)
   Genes: k141_16_313

43. Isovaleryl p acyl kinase
   ADP + Isovaleryl phosphate → 3 methylbutanoic acid + ATP  (cytosol)
   Genes: k141_47_3

44. Isobutyryl phosphotransacetylase
   Isobutyryl-CoA + Phosphate → CoA + Isobutyryl phosphate  (cytosol)
   Genes: k141_16_313

45. Isobutyryl p acyl kinase
   ADP + Isobutyryl phosphate → 2 methylpropanoic acid + ATP  (cytosol)
   Genes: k141_47_3

46. 2 methylpropanoic acid transport H symport
   2 methylpropanoic acid [cytosol] + H+ [cytosol] ⇌ 2 methylpropanoic acid [extracellular space] + H+ [extracellular space]

47. Shikimate kinase
   ATP + Shikimate → ADP + Shikimate 5-phosphate + H+  (cytosol)
   Genes: k141_45_39

48. 3-phosphoshikimate 1-carboxyvinyltransferase
   Phosphoenolpyruvate + Shikimate 5-phosphate ⇌ 5-O-(1-Carboxyvinyl)-3-phosphoshikimate + Phosphate  (cytosol)
   Genes: k141_45_38

49. Chorismate synthase
   5-O-(1-Carboxyvinyl)-3-phosphoshikimate → Chorismate + Phosphate  (cytosol)
   Genes: k141_45_36

50. Threonine synthase
   H2O + O-Phospho-L-homoserine → Phosphate + L-Threonine  (cytosol)

51. 2-Acetolactate methylmutase
   (S)-2-Acetolactate → 2-Oxo-3-hydroxyisovalerate  (cytosol)

52. (R)-2,3-Dihydroxy-3-methylbutanoate:NADP+ oxidoreductase
   (R)-2,3-Dihydroxy-3-methylbutanoate + NADP+ ⇌ 2-Oxo-3-hydroxyisovalerate + H+ + NADPH  (cytosol)

Genes: k141_0_45, k141_47_3, k141_28_68, k141_25_47, k141_24_34, k141_45_17, k141_28_189, k141_25_87, k141_25_88, k141_45_36, k141_45_3, k141_45_4, k141_45_34, k141_45_35, k141_42_49, k141_10_109, k141_45_38, k141_16_313, k141_43_25, k141_45_39